Benzoxazinoid biosynthesis in Aggregatibacter actinomycetemcomitans ANH9381
Subsystem of Path2Models BMID000000140347, a genome-scale metabolic model of Aggregatibacter actinomycetemcomitans ANH9381. It holds 1 reaction and 3 genes.
The model assigns no subsystems; reactions are grouped by the KEGG pathway of their KEGG reaction, so a group may be only a fragment of its pathway. Arrows are two-way because the pipeline did not curate directions.

reaction | equation | compartment | EC | gene rule | PMID
(1S,2R)-1-C-(indol-3-yl)glycerol 3-phosphate D-glyceraldehyde-3-phosphate-lyase | indole + D-glyceraldehyde 3-phosphate <-> (1S,2R)-1-C-(indol-3-yl)glycerol 3-phosphate(2-) | intracellular | 4.1.2.8, 4.2.1.20 | ANH9381_1733 or MetaCyc_GHNV_1667_MONOMER or MetaCyc_GHNV_1668_MONOMER | -

Genes: ANH9381_1733, MetaCyc_GHNV_1667_MONOMER, MetaCyc_GHNV_1668_MONOMER